EMBL GEMs Actinomyces israelii DSM 43320: Polyprenyl Metabolism
Organism: Actinomyces israelii DSM 43320
4 reactions and 1 gene.
The model file names no subsystems; reactions are grouped by the subsystem or pathway that their identifiers have in BiGG, VMH, KEGG or MetaCyc, so a group may be only a fragment of its pathway.

- Farnesyl diphosphate + 7 Isopentenyl diphosphate → 7 Diphosphate + (E,E,E,E,E,E,E,Z,Z) Decaprenyl diphosphate in the cytosol. DCPDPS, no gene assigned.
- Isopentenyl diphosphate + (E,E,E,E,E,E,E,Z,Z) Decaprenyl diphosphate → Diphosphate + Undecaprenyl diphosphate in the cytosol. UDPDPS2, encoded by WP_043558219.1.
- Farnesyl diphosphate + 7 Isopentenyl diphosphate → 7 Diphosphate + All trans Decaprenyl diphosphate in the cytosol. Decaprenyl synthase (EC 2.5.1.91), no gene assigned.
- Isopentenyl diphosphate + All trans Decaprenyl diphosphate → Diphosphate + Undecaprenyl diphosphate in the cytosol. Undecaprenyl-diphosphate synthase, encoded by WP_043558219.1.